1262816.0 (lanl/friendlyNets): Valine, leucine and isoleucine biosynthesis
Organism: Clostridium sp. CAG:510
10 reactions and 11 genes.
The model file names no subsystems; reactions are grouped by the subsystem or pathway that their identifiers have in BiGG, VMH, KEGG or MetaCyc, so a group may be only a fragment of its pathway.

1. acetyl-CoA:3-methyl-2-oxobutanoate C-acetyltransferase (thioester-hydrolysing, carboxymethyl-forming), EC 2.3.3.13, 4.1.3.12
   H2O + Acetyl-CoA + 3-Methyl-2-oxobutanoate -> 2-Isopropylmalate + CoA + H+  (cytosol)
   Genes: CDA69326.1

2. 2-Isopropylmalate hydro-lyase, EC 4.2.1.33
   2-Isopropylmalate <-> H2O + 2-Isopropylmaleate  (cytosol)
   Genes: (CDA69523.1 and CDA69524.1) or CDA69524.1 or CDA69523.1

3. 3-Isopropylmalate hydro-lyase, EC 4.2.1.33
   3-Isopropylmalate <-> 2-Isopropylmaleate + H2O  (cytosol)
   Genes: (CDA69523.1 and CDA69524.1) or CDA69524.1 or CDA69523.1

4. (R)-2,3-Dihydroxy-3-methylpentanoate:NADP+ oxidoreductase (isomerizing), EC 1.1.1.86
   2,3-Dihydroxy-3-methylvalerate + NADP <-> (R)-3-Hydroxy-3-methyl-2-oxopentanoate + NADPH + H+  (cytosol)
   Genes: CDA69526.1

5. 3-Isopropylmalate:NAD+ oxidoreductase, EC 1.1.1.85
   NAD + 3-Isopropylmalate <-> 2-isopropyl-3-oxosuccinate + NADH + H+  (cytosol)
   Genes: CDA69566.1

6. 2-Oxo-4-methyl-3-carboxypentanoate decarboxylation
   H+ + 2-isopropyl-3-oxosuccinate -> CO2 + 4MOP  (cytosol)

7. (R)-2,3-Dihydroxy-3-methylpentanoate hydro-lyase, EC 4.2.1.9
   2,3-Dihydroxy-3-methylvalerate -> H2O + 3MOP  (cytosol)
   Genes: CDA69565.1

8. (2R,3S)-3-methylmalate:NAD+ oxidoreductase, EC 1.1.1.85
   NADH + CO2 + 2-Oxobutyrate <-> D-erythro-3-Methylmalate + NAD  (cytosol)
   Genes: CDA69566.1

9. (R)-2,3-Dihydroxy-3-methylbutanoate:NADP+ oxidoreductase (isomerizing), EC 1.1.1.86
   NADP + 2,3-Dihydroxy-isovalerate <-> 2-Oxo-3-hydroxyisovalerate + NADPH + H+  (cytosol)
   Genes: CDA69526.1

10. pyruvate:2-oxobutanoate acetaldehydetransferase (decarboxylating), EC 2.2.1.6
   Pyruvate + H+ + 2-Oxobutyrate -> 2-Aceto-2-hydroxybutanoate + CO2  (cytosol)
   Genes: CDA69527.1 or CDA69528.1 or CDA69564.1 or CDA69135.1 or CDA69529.1

Genes: CDA69326.1, CDA69526.1, CDA69523.1, CDA69524.1, CDA69566.1, CDA69565.1, CDA69527.1, CDA69528.1, CDA69564.1, CDA69135.1, CDA69529.1